Starch and sucrose metabolism in Lactiplantibacillus plantarum
Subsystem of Lactobacillus plantarum strain ATCC 8014 (Tjmoutinho/Lactobacillus), a genome-scale metabolic model of Lactiplantibacillus plantarum. It holds 11 reactions and 17 genes.
The model file names no subsystems; reactions are grouped by the subsystem or pathway that their identifiers have in BiGG, VMH, KEGG or MetaCyc, so a group may be only a fragment of its pathway.

1. ATP:alpha-D-glucose-1-phosphate adenylyltransferase (rxn00695_c), EC 2.7.7.27
   ATP + Glucose-1-phosphate <-> PPi + ADPglucose  (cytosol)
   Genes: 1590_._602_._peg_._2575 and 1590_._602_._peg_._2576

2. alpha,alpha-Trehalose:orthophosphate beta-D-glucosyltransferase (rxn01966_c), EC 2.4.1.64
   Phosphate + TRHL <-> D-Glucose + beta-D-Glucose 1-phosphate  (cytosol)
   Genes: 1590_._602_._peg_._2731 or 1590_._602_._peg_._927

3. Maltose:phosphate 1-beta-D-glucosyltransferase (rxn01132_c), EC 2.4.1.8
   Phosphate + Maltose <-> D-Glucose + beta-D-Glucose 1-phosphate  (cytosol)
   Genes: 1590_._602_._peg_._2731 or 1590_._602_._peg_._927

4. alpha,alpha-Trehalose-6-phosphate phosphoglucohydrolase (rxn00606_c), EC 3.2.1.122, 3.2.1.93
   H2O + Trehalose 6-phosphate <-> D-Glucose + D-glucose-6-phosphate  (cytosol)
   Genes: 1590_._602_._peg_._2137

5. Maltodextrin glucosidase (maltotriose) (rxn05746_c), EC 2.4.1.8, 3.2.1.20
   H2O + Amylotriose <-> D-Glucose + Maltose  (cytosol)
   Genes: 1590_._602_._peg_._230 or 1590_._602_._peg_._2724 or 1590_._602_._peg_._2739 or 1590_._602_._peg_._2742

6. maltose glucohydrolase (rxn00022_c), EC 3.2.1.20
   H2O + Maltose -> 2 D-Glucose  (cytosol)
   Genes: (1590_._602_._peg_._230 or 1590_._602_._peg_._2724 or 1590_._602_._peg_._2739 or 1590_._602_._peg_._2742) or 1590_._602_._peg_._307 or 1590_._602_._peg_._226

7. beta-D-Glucose 1-phosphate 1,6-phosphomutase (rxn01967_c), EC 5.4.2.6
   beta-D-Glucose 1-phosphate <-> beta-D-Glucose 6-phosphate  (cytosol)
   Genes: (1590_._602_._peg_._2582 or 1590_._602_._peg_._2632) or (1590_._602_._peg_._2582 or 1590_._602_._peg_._2632)

8. cellobiose glucohydrolase (rxn00020_c), EC 3.2.1.21
   H2O + CELB -> 2 beta-D-Glucose  (cytosol)
   Genes: 1590_._602_._peg_._228

9. 3-phospho-D-glyceroyl-phosphate:alpha-D-glucose-1-phosphate 6-phosphotransferase (rxn01215_c), EC 2.7.1.106
   H+ + Glucose-1-phosphate + 1,3-Bisphospho-D-glycerate <-> 3-Phosphoglycerate + alpha-D-glucose-1,6-biphosphate  (cytosol)
   Genes: 1590_._602_._peg_._1079

10. Maltose-6'-phosphate 6-phosphoglucohydrolase (rxn00607_c), EC 3.2.1.122
   H2O + maltose-6-phosphate -> D-Glucose + D-glucose-6-phosphate  (cytosol)
   Genes: 1590_._602_._peg_._233 or 1590_._602_._peg_._237

11. cellobiose glucohydrolase (rxn00222_c), EC 3.2.1.21, 3.2.1.74
   H2O + CELB -> 2 D-Glucose  (cytosol)
   Genes: 1590_._602_._peg_._228